Transport, Inner Membrane in an organism or community that the file does not name (part 1 of 2)
Subsystem of SRR9274967.asm1 (Gibbons-Lab/2021_microbiome_course_data), a genome-scale metabolic model of an organism or community that the file does not name. It holds 206 reactions and 95 genes.
The model file names no subsystems; reactions are grouped by the subsystem or pathway that their identifiers have in BiGG, VMH, KEGG or MetaCyc, so a group may be only a fragment of its pathway.

1. 1,2 diacylglycerol transport via flipping (periplasm to cytoplasm, n-C14:0)
   1,2-Diacyl-sn-glycerol (ditetradecanoyl, n-C14:0) [periplasm] => 1,2-Diacyl-sn-glycerol (ditetradecanoyl, n-C14:0) [cytosol]

2. 1,2 diacylglycerol transport via flipping (periplasm to cytoplasm, n-C14:1)
   1,2-Diacyl-sn-glycerol (ditetradec-7-enoyl, n-C14:1) [periplasm] => 1,2-Diacyl-sn-glycerol (ditetradec-7-enoyl, n-C14:1) [cytosol]

3. 1,2 diacylglycerol transport via flipping (periplasm to cytoplasm, n-C16:0)
   1,2-Diacyl-sn-glycerol (dihexadecanoyl, n-C16:0) [periplasm] => 1,2-Diacyl-sn-glycerol (dihexadecanoyl, n-C16:0) [cytosol]

4. 1,2 diacylglycerol transport via flipping (periplasm to cytoplasm, n-C16:1)
   1,2-Diacyl-sn-glycerol (dihexadec-9-enoyl, n-C16:1) [periplasm] => 1,2-Diacyl-sn-glycerol (dihexadec-9-enoyl, n-C16:1) [cytosol]

5. 1,2 diacylglycerol transport via flipping (periplasm to cytoplasm, n-C18:0)
   1,2-Diacyl-sn-glycerol (dioctadecanoyl, n-C18:0) [periplasm] => 1,2-Diacyl-sn-glycerol (dioctadecanoyl, n-C18:0) [cytosol]

6. 1,2 diacylglycerol transport via flipping (periplasm to cytoplasm, n-C18:1)
   1,2-Diacyl-sn-glycerol (dioctadec-11-enoyl, n-C18:1) [periplasm] => 1,2-Diacyl-sn-glycerol (dioctadec-11-enoyl, n-C18:1) [cytosol]

7. 2 5 diketo D gluconate transport via proton symport  reversible  periplasm
   2,5-diketo-D-gluconate [periplasm] + H+ [periplasm] => 2,5-diketo-D-gluconate [cytosol] + H+ [cytosol]

8. 2-Acyl-sn-glycero-3-phosphoethanolamine (n-C12:0) transporter via facilitated diffusion (periplasm)
   2-Acyl-sn-glycero-3-phosphoethanolamine (n-C12:0) [periplasm] => 2-Acyl-sn-glycero-3-phosphoethanolamine (n-C12:0) [cytosol]

9. 2-Acyl-sn-glycero-3-phosphoethanolamine (n-C14:0) transporter via facilitated diffusion (periplasm)
   2-Acyl-sn-glycero-3-phosphoethanolamine (n-C14:0) [periplasm] => 2-Acyl-sn-glycero-3-phosphoethanolamine (n-C14:0) [cytosol]

10. 2-Acyl-sn-glycero-3-phosphoethanolamine (n-C14:1) transporter via facilitated diffusion (periplasm)
   2-Acyl-sn-glycero-3-phosphoethanolamine (n-C14:1) [periplasm] => 2-Acyl-sn-glycero-3-phosphoethanolamine (n-C14:1) [cytosol]

11. 2-Acyl-sn-glycero-3-phosphoethanolamine (n-C16:0) transporter via facilitated diffusion (periplasm)
   2-Acyl-sn-glycero-3-phosphoethanolamine (n-C16:0) [periplasm] => 2-Acyl-sn-glycero-3-phosphoethanolamine (n-C16:0) [cytosol]

12. 2-Acyl-sn-glycero-3-phosphoethanolamine (n-C16:1) transporter via facilitated diffusion (periplasm)
   2-Acyl-sn-glycero-3-phosphoethanolamine (n-C16:1) [periplasm] => 2-Acyl-sn-glycero-3-phosphoethanolamine (n-C16:1) [cytosol]

13. 2-Acyl-sn-glycero-3-phosphoethanolamine (n-C18:0) transporter via facilitated diffusion (periplasm)
   2-Acyl-sn-glycero-3-phosphoethanolamine (n-C18:0) [periplasm] => 2-Acyl-sn-glycero-3-phosphoethanolamine (n-C18:0) [cytosol]

14. 2-Acyl-sn-glycero-3-phosphoethanolamine (n-C18:1) transporter via facilitated diffusion (periplasm)
   2-Acyl-sn-glycero-3-phosphoethanolamine (n-C18:1) [periplasm] => 2-Acyl-sn-glycero-3-phosphoethanolamine (n-C18:1) [cytosol]

15. 2-Acyl-sn-glycero-3-phosphoglycerol (n-C12:0) transporter via facilitated diffusion (periplasm)
   2-Acyl-sn-glycero-3-phosphoglycerol (n-C12:0) [periplasm] => 2-Acyl-sn-glycero-3-phosphoglycerol (n-C12:0) [cytosol]

16. 2-Acyl-sn-glycero-3-phosphoglycerol (n-C14:0) transporter via facilitated diffusion (periplasm)
   2-Acyl-sn-glycero-3-phosphoglycerol (n-C14:0) [periplasm] => 2-Acyl-sn-glycero-3-phosphoglycerol (n-C14:0) [cytosol]

17. 2-Acyl-sn-glycero-3-phosphoglycerol (n-C14:1) transporter via facilitated diffusion (periplasm)
   2-Acyl-sn-glycero-3-phosphoglycerol (n-C14:1) [periplasm] => 2-Acyl-sn-glycero-3-phosphoglycerol (n-C14:1) [cytosol]

18. 2-Acyl-sn-glycero-3-phosphoglycerol (n-C16:0) transporter via facilitated diffusion (periplasm)
   2-Acyl-sn-glycero-3-phosphoglycerol (n-C16:0) [periplasm] => 2-Acyl-sn-glycero-3-phosphoglycerol (n-C16:0) [cytosol]

19. 2-Acyl-sn-glycero-3-phosphoglycerol (n-C16:1) transporter via facilitated diffusion (periplasm)
   2-Acyl-sn-glycero-3-phosphoglycerol (n-C16:1) [periplasm] => 2-Acyl-sn-glycero-3-phosphoglycerol (n-C16:1) [cytosol]

20. 2-Acyl-sn-glycero-3-phosphoglycerol (n-C18:0) transporter via facilitated diffusion (periplasm)
   2-Acyl-sn-glycero-3-phosphoglycerol (n-C18:0) [periplasm] => 2-Acyl-sn-glycero-3-phosphoglycerol (n-C18:0) [cytosol]

21. 2-Acyl-sn-glycero-3-phosphoglycerol (n-C18:1) transporter via facilitated diffusion (periplasm)
   2-Acyl-sn-glycero-3-phosphoglycerol (n-C18:1) [periplasm] => 2-Acyl-sn-glycero-3-phosphoglycerol (n-C18:1) [cytosol]

22. 2 ketogluconate transporter
   2-Dehydro-D-gluconate [periplasm] + H+ [periplasm] => 2-Dehydro-D-gluconate [cytosol] + H+ [cytosol]

23. 3OXOADPt LPAREN pp RPAREN
   3-Oxoadipate [periplasm] + H+ [periplasm] => 3-Oxoadipate [cytosol] + H+ [cytosol]
   Genes: k141_22_23

24. 4-aminobutyrate transport in via proton symport (periplasm)
   4-Aminobutanoate [periplasm] + H+ [periplasm] => 4-Aminobutanoate [cytosol] + H+ [cytosol]
   Genes: k141_39_38 or k141_62_76

25. N-Acetyl-D-glucosamine transport via PEP:Pyr PTS  (periplasm)
   N-Acetyl-D-glucosamine [periplasm] + Phosphoenolpyruvate [cytosol] => N-Acetyl-D-glucosamine 6-phosphate [cytosol] + Pyruvate [cytosol]
   Genes: k141_13_16 or k141_3_11 or (k141_13_16 and k141_3_11)

26. Adenine transport via proton symport (reversible) (periplasm)
   Adenine [periplasm] + H+ [periplasm] => Adenine [cytosol] + H+ [cytosol]
   Genes: k141_39_54 or k141_56_42

27. AEP transport via ABC system periplasm
   2-Aminoethylphosphonate [periplasm] + ATP [cytosol] + H2O [cytosol] => 2-Aminoethylphosphonate [cytosol] + ADP [cytosol] + H+ [cytosol] + Phosphate [cytosol]
   Genes: k141_3_145 or k141_56_65

28. 2-oxoglutarate reversible transport via symport (periplasm)
   2-Oxoglutarate [periplasm] + H+ [periplasm] => 2-Oxoglutarate [cytosol] + H+ [cytosol]
   Genes: k141_22_23

29. D-alanyl-D-alanine (DalaDala) transport via ABC system (periplasm)
   D-Alanyl-D-alanine [periplasm] + ATP [cytosol] + H2O [cytosol] => ADP [cytosol] + D-Alanyl-D-alanine [cytosol] + H+ [cytosol] + Phosphate [cytosol]
   Genes: (k141_37_201 and k141_37_202) or (k141_34_103 and k141_34_54 and k141_37_200) or (k141_34_103 and k141_37_201 and k141_37_202) or (k141_34_101 and k141_34_103 and k141_34_53 and k141_34_54) or (k141_34_103 and k141_34_53 and k141_34_54 and k141_37_201) or (k141_34_103 and k141_34_54 and k141_37_200 and k141_37_204)

30. L-alanine transport via ABC system (periplasm)
   L-Alanine [periplasm] + ATP [cytosol] + H2O [cytosol] => ADP [cytosol] + L-Alanine [cytosol] + H+ [cytosol] + Phosphate [cytosol]
   Genes: (k141_20_69 and k141_20_70) or (k141_20_66 and k141_20_69 and k141_20_70 and k141_20_71 and k141_20_72)

31. L-alanine transport in via proton symport (periplasm)
   L-Alanine [periplasm] + H+ [periplasm] => L-Alanine [cytosol] + H+ [cytosol]
   Genes: k141_57_21

32. Arbutin transport via PEP:Pyr PTS (periplasm)
   Arbutin [periplasm] + Phosphoenolpyruvate [cytosol] => Arbutin 6-phosphate [cytosol] + Pyruvate [cytosol]
   Genes: k141_3_11 or (k141_13_16 and k141_3_11)

33. L-arabinose transport via ABC system (periplasm), EC 3.6.3.17
   L-Arabinose [periplasm] + ATP [cytosol] + H2O [cytosol] => ADP [cytosol] + L-Arabinose [cytosol] + H+ [cytosol] + Phosphate [cytosol]
   Genes: k141_22_3 or k141_45_31 or k141_45_34

34. L-arabinose transport via proton symport (periplasm)
   L-Arabinose [periplasm] + H+ [periplasm] => L-Arabinose [cytosol] + H+ [cytosol]
   Genes: k141_13_17

35. L-arginine transport via ABC system (periplasm), EC 3.6.3.21
   L-Arginine [periplasm] + ATP [cytosol] + H2O [cytosol] => ADP [cytosol] + L-Arginine [cytosol] + H+ [cytosol] + Phosphate [cytosol]
   Genes: k141_37_160 or (k141_16_53 and k141_30_4) or (k141_30_4 and k141_37_160) or (k141_16_52 and k141_22_14 and k141_22_16) or (k141_16_53 and k141_22_13 and k141_62_53) or (k141_16_53 and k141_30_5 and k141_62_53) or (k141_30_4 and k141_30_5 and k141_37_160)

36. L lysine transport in via proton symport  periplasm
   L-Arginine [periplasm] + H+ [periplasm] => L-Arginine [cytosol] + H+ [cytosol]
   Genes: k141_62_38

37. Arsenite transporter via sodium antiport (periplasm)
   Arsenite [cytosol] + Sodium [periplasm] => Arsenite [periplasm] + Sodium [cytosol]
   Genes: k141_3_156

38. L-aspartate transport via ABC system (periplasm), EC 3.6.3.21
   L-Aspartate [periplasm] + ATP [cytosol] + H2O [cytosol] => ADP [cytosol] + L-Aspartate [cytosol] + H+ [cytosol] + Phosphate [cytosol]
   Genes: (k141_22_14 and k141_22_16) or (k141_22_16 and k141_37_160) or (k141_16_52 and k141_22_14 and k141_22_16) or (k141_22_14 and k141_22_16 and k141_37_160)

39. Succinate:aspartate antiporter (periplasm)
   L-Aspartate [periplasm] + Succinate [cytosol] <=> L-Aspartate [cytosol] + Succinate [periplasm]
   Genes: k141_46_8

40. Succinate:fumarate antiporter (periplasm)
   Fumarate [periplasm] + Succinate [cytosol] <=> Fumarate [cytosol] + Succinate [periplasm]
   Genes: k141_46_8

41. Succinate:malate antiporter (periplasm)
   L-Malate [periplasm] + Succinate [cytosol] <=> L-Malate [cytosol] + Succinate [periplasm]
   Genes: k141_46_8

42. Beta-alanine transport in via proton symport (periplasm)
   Beta-Alanine [periplasm] + H+ [periplasm] => Beta-Alanine [cytosol] + H+ [cytosol]
   Genes: k141_57_21 or k141_62_76

43. Bicarbonate transport via ABC system (periplasm)
   ATP [cytosol] + H2O [cytosol] + Bicarbonate [periplasm] => ADP [cytosol] + H+ [cytosol] + Bicarbonate [cytosol] + Phosphate [cytosol]
   Genes: k141_56_47

44. Benzyl alcohol transport in via proton symport (periplasm)
   Benzyl alcohol [periplasm] + H+ [periplasm] => Benzyl alcohol [cytosol] + H+ [cytosol]

45. Calcium transport via ABC system (periplasm), EC 3.6.3.8
   ATP [cytosol] + Calcium [periplasm] + H2O [cytosol] => ADP [cytosol] + Calcium [cytosol] + H+ [cytosol] + Phosphate [cytosol]
   Genes: k141_2_1 or k141_34_47

46. Lysine/Cadaverine antiporter (periplasm)
   1,5-Diaminopentane [cytosol] + H+ [periplasm] + L-Lysine [periplasm] => 1,5-Diaminopentane [periplasm] + H+ [cytosol] + L-Lysine [cytosol]

47. Cellobiose transport via PEPPyr PTS
   Cellobiose [extracellular space] + Phosphoenolpyruvate [cytosol] => 6-Phospho-beta-D-glucosyl-(1,4)-D-glucose [cytosol] + Pyruvate [cytosol]
   Genes: k141_3_11 or (k141_13_16 and k141_3_11)

48. L-Cysteinylglycine (Cys-Gly) transport via ABC system (periplasm)
   ATP [cytosol] + Cys Gly [periplasm] + H2O [cytosol] => ADP [cytosol] + Cys Gly [cytosol] + H+ [cytosol] + Phosphate [cytosol]
   Genes: (k141_34_103 and k141_34_54 and k141_37_200) or (k141_34_101 and k141_34_103 and k141_34_53 and k141_34_54) or (k141_34_103 and k141_34_53 and k141_34_54 and k141_37_201) or (k141_34_103 and k141_34_54 and k141_37_200 and k141_37_204)

49. Chitobiose transport via PEP:Pyr PTS (periplasm)
   N,N'-diacetylchitobiose [periplasm] + Phosphoenolpyruvate [cytosol] => Diacetylchitobiose-6-phosphate [cytosol] + Pyruvate [cytosol]
   Genes: k141_3_11

50. Chloramphenicol transport via diffusion  periplasm to cytosol
   Chloramphenicol [periplasm] => Chloramphenicol [cytosol]

51. CO2 transporter via diffusion (periplasm)
   CO2 [periplasm] <=> CO2 [cytosol]
   Genes: none (spontaneous)

52. Creatine transport via proton symport  reversible  periplasm
   Creatine cytosol [periplasm] + H+ [periplasm] => Creatine cytosol [cytosol] + H+ [cytosol]
   Genes: k141_22_23

53. L-carnitine transport via ABC system (periplasm)
   ATP [cytosol] + L-Carnitine [periplasm] + H2O [cytosol] => ADP [cytosol] + L-Carnitine [cytosol] + H+ [cytosol] + Phosphate [cytosol]
   Genes: k141_57_9

54. L-carnitine outward transport (H+ antiport)
   L-Carnitine [periplasm] + H+ [periplasm] => L-Carnitine [cytosol] + H+ [cytosol]
   Genes: k141_22_23

55. Cretinine transport via proton symport  reversible  periplasm
   Creatinine [periplasm] + H+ [periplasm] => Creatinine [cytosol] + H+ [cytosol]

56. Crotonobetaine transport via ABC system (periplasm)
   ATP [cytosol] + Crotonobetaine [periplasm] + H2O [cytosol] => ADP [cytosol] + Crotonobetaine [cytosol] + H+ [cytosol] + Phosphate [cytosol]
   Genes: k141_57_9

57. Cronobetaine outward transport (H+ antiport)
   Crotonobetaine [periplasm] + H+ [periplasm] <=> Crotonobetaine [cytosol] + H+ [cytosol]
   Genes: k141_22_23

58. Copper transport via ABC system (periplasm), EC 3.6.3.4
   ATP [cytosol] + Copper [periplasm] + H2O [cytosol] => ADP [cytosol] + Copper [cytosol] + H+ [cytosol] + Phosphate [cytosol]
   Genes: k141_3_13 or (k141_37_39 and k141_37_40)

59. Co transport via diffusion (periplasm to cytosol)
   Carbon monoxide [periplasm] <=> Carbon monoxide [cytosol]
   Genes: none (spontaneous)

60. D-alanine transport via ABC peptide transporter
   D-Alanine [periplasm] + ATP [cytosol] + H2O [cytosol] => ADP [cytosol] + D-Alanine [cytosol] + H+ [cytosol] + Phosphate [cytosol]
   Genes: k141_20_69 and k141_20_70

61. D-alanine transport in via proton symport (periplasm)
   D-Alanine [periplasm] + H+ [periplasm] => D-Alanine [cytosol] + H+ [cytosol]
   Genes: k141_57_21

62. D-serine transport in via proton symport (periplasm)
   H+ [periplasm] + D-Serine [periplasm] => H+ [cytosol] + D-Serine [cytosol]
   Genes: k141_57_21

63. 1-deoxy-d-xyluose transport
   1-deoxy-D-xylulose [periplasm] + H+ [periplasm] => 1-deoxy-D-xylulose [cytosol] + H+ [cytosol]

64. Ethanolamine transport in via proton symport
   Ethanolamine [periplasm] + H+ [periplasm] => Ethanolamine [cytosol] + H+ [cytosol]
   Genes: k141_37_192

65. Formaldehyde transport via diffusion (periplasm)
   Formaldehyde [periplasm] <=> Formaldehyde [cytosol]
   Genes: none (spontaneous)

66. Enterochelin transport2 via ABC system periplasm
   ATP [cytosol] + Enterochelin [cytosol] + H2O [cytosol] => ADP [cytosol] + Enterochelin [periplasm] + H+ [cytosol] + Phosphate [cytosol]
   Genes: k141_57_41

67. Fructose transport via PEP:Pyr PTS (f6p generating) (periplasm)
   D-Fructose [periplasm] + Phosphoenolpyruvate [cytosol] => D-Fructose 6-phosphate [cytosol] + Pyruvate [cytosol]
   Genes: k141_3_11

68. D-fructose transport via PEP:Pyr PTS (periplasm)
   D-Fructose [periplasm] + Phosphoenolpyruvate [cytosol] => D-Fructose 1-phosphate [cytosol] + Pyruvate [cytosol]
   Genes: k141_3_11

69. Fumarate transport via proton symport (3 H) (periplasm)
   Fumarate [periplasm] + 3 H+ [periplasm] => Fumarate [cytosol] + 3 H+ [cytosol]
   Genes: k141_46_8

70. Sn-glycerol-3-phosphocholine transport via ABC system (periplasm)
   ATP [cytosol] + Sn-Glycero-3-phosphocholine [periplasm] + H2O [cytosol] => ADP [cytosol] + Sn-Glycero-3-phosphocholine [cytosol] + H+ [cytosol] + Phosphate [cytosol]
   Genes: (k141_2_6 and k141_34_121 and k141_57_52) or (k141_2_6 and k141_57_52 and k141_8_10)

71. Sn-glycerol-3-phosphoethanolamine transport via ABC system (periplasm)
   ATP [cytosol] + Sn-Glycero-3-phosphoethanolamine [periplasm] + H2O [cytosol] => ADP [cytosol] + Sn-Glycero-3-phosphoethanolamine [cytosol] + H+ [cytosol] + Phosphate [cytosol]
   Genes: (k141_2_6 and k141_34_121 and k141_57_52) or (k141_2_6 and k141_57_52 and k141_8_10)

72. Sn-glycerol-3-phosphoglycerol transport via ABC system (periplasm)
   ATP [cytosol] + Glycerophosphoglycerol [periplasm] + H2O [cytosol] => ADP [cytosol] + Glycerophosphoglycerol [cytosol] + H+ [cytosol] + Phosphate [cytosol]
   Genes: (k141_2_6 and k141_34_121 and k141_57_52) or (k141_2_6 and k141_57_52 and k141_8_10)

73. Sn-glycerol-3-phosphoethanolamine transport via ABC system (periplasm)
   ATP [cytosol] + Sn-Glycero-3-phospho-1-inositol [periplasm] + H2O [cytosol] => ADP [cytosol] + Sn-Glycero-3-phospho-1-inositol [cytosol] + H+ [cytosol] + Phosphate [cytosol]
   Genes: (k141_2_6 and k141_34_121 and k141_57_52) or (k141_2_6 and k141_57_52 and k141_8_10)

74. Sn-glycerol-3-phosphoserine transport via ABC system (periplasm)
   ATP [cytosol] + Glycerophosphoserine [periplasm] + H2O [cytosol] => ADP [cytosol] + Glycerophosphoserine [cytosol] + H+ [cytosol] + Phosphate [cytosol]
   Genes: (k141_2_6 and k141_34_121 and k141_57_52) or (k141_2_6 and k141_57_52 and k141_8_10)

75. D-galactose transport via ABC system (periplasm), EC 3.6.3.17
   ATP [cytosol] + D-Galactose [periplasm] + H2O [cytosol] => ADP [cytosol] + D-Galactose [cytosol] + H+ [cytosol] + Phosphate [cytosol]
   Genes: k141_22_2 or (k141_22_2 and k141_45_31) or (k141_45_30 and k141_45_31) or (k141_22_1 and k141_22_2 and k141_22_4) or (k141_22_1 and k141_22_2 and k141_22_3 and k141_22_4)

76. D-galactose transport in via proton symport (periplasm)
   D-Galactose [periplasm] + H+ [periplasm] => D-Galactose [cytosol] + H+ [cytosol]
   Genes: k141_13_17

77. D-glucose transport via ABC system (periplasm), EC 3.6.3.17
   ATP [cytosol] + D-Glucose [periplasm] + H2O [cytosol] => ADP [cytosol] + D-Glucose [cytosol] + H+ [cytosol] + Phosphate [cytosol]
   Genes: k141_22_2 or (k141_22_2 and k141_45_31) or (k141_2_6 and k141_3_240) or (k141_45_30 and k141_45_31)

78. D-glucose transport via PEP:Pyr PTS (periplasm)
   D-Glucose [periplasm] + Phosphoenolpyruvate [cytosol] => D-Glucose 6-phosphate [cytosol] + Pyruvate [cytosol]
   Genes: k141_3_11

79. D-glucose transport in via proton symport (periplasm)
   D-Glucose [periplasm] + H+ [periplasm] => D-Glucose [cytosol] + H+ [cytosol]
   Genes: k141_13_17

80. L-glutamine transport via ABC system (periplasm), EC 3.6.3.21
   ATP [cytosol] + L-Glutamine [periplasm] + H2O [cytosol] => ADP [cytosol] + L-Glutamine [cytosol] + H+ [cytosol] + Phosphate [cytosol]
   Genes: (k141_16_53 and k141_30_4) or (k141_22_16 and k141_37_159) or (k141_16_52 and k141_22_16 and k141_37_159) or (k141_16_52 and k141_30_4 and k141_37_159)

81. Glutarate reversible transport via symport  periplasm
   Glutarate [periplasm] + H+ [periplasm] => Glutarate [cytosol] + H+ [cytosol]
   Genes: k141_22_23

82. L-glutamate transport via ABC system (periplasm), EC 3.6.3.21
   ATP [cytosol] + L-Glutamate [periplasm] + H2O [cytosol] => ADP [cytosol] + L-Glutamate [cytosol] + H+ [cytosol] + Phosphate [cytosol]
   Genes: (k141_22_14 and k141_22_16) or (k141_22_16 and k141_37_160) or (k141_16_52 and k141_22_14 and k141_22_16) or (k141_22_14 and k141_22_16 and k141_37_160)

83. Glyceraldehyde facilitated diffusion (periplasm)
   D-Glyceraldehyde [periplasm] <=> D-Glyceraldehyde [cytosol]
   Genes: k141_3_12

84. Sn-Glycerol 3-phosphate transport via ABC system (periplasm), EC 3.6.3.20
   ATP [cytosol] + Glycerol 3-phosphate [periplasm] + H2O [cytosol] => ADP [cytosol] + Glycerol 3-phosphate [cytosol] + H+ [cytosol] + Phosphate [cytosol]
   Genes: (k141_2_6 and k141_34_121 and k141_57_52) or (k141_2_6 and k141_57_52 and k141_8_10)

85. Glycerol transport via channel (periplasm)
   Glycerol [cytosol] <=> Glycerol [periplasm]
   Genes: k141_3_12 (can also be spontaneous)

86. Guanine transport in via proton symport (periplasm)
   Guanine [periplasm] + H+ [periplasm] => Guanine [cytosol] + H+ [cytosol]
   Genes: k141_39_54 or k141_56_42

87. Guanine transport via diffusion (periplasm)
   Guanine [periplasm] <=> Guanine [cytosol]
   Genes: k141_20_46 or k141_39_54

88. H2O transport via diffusion (periplasm)
   H2O [periplasm] <=> H2O [cytosol]
   Genes: k141_3_12 or k141_62_100 (can also be spontaneous)

89. Mercury  Hg2  transport via diffusion  periplasm to cytoplasm
   Mercury charged 2 [periplasm] => Mercury charged 2 [cytosol]

90. L-histidine transport via ABC system (periplasm), EC 3.6.3.21
   ATP [cytosol] + H2O [cytosol] + L-Histidine [periplasm] => ADP [cytosol] + H+ [cytosol] + L-Histidine [cytosol] + Phosphate [cytosol]
   Genes: k141_37_160 or (k141_30_4 and k141_37_160) or (k141_16_52 and k141_22_14 and k141_22_16) or (k141_22_15 and k141_30_4 and k141_37_160) or (k141_20_66 and k141_20_69 and k141_20_70 and k141_20_71 and k141_20_72)

91. L-histidine reversible transport via proton symport (periplasm)
   H+ [periplasm] + L-Histidine [periplasm] => H+ [cytosol] + L-Histidine [cytosol]
   Genes: k141_57_17

92. L-homoserineserine efflux via proton symport
   H+ [periplasm] + L-Homoserine [cytosol] => H+ [cytosol] + L-Homoserine [periplasm]
   Genes: k141_39_34

93. Hypoxanthine transport in via proton symport (periplasm)
   H+ [periplasm] + Hypoxanthine [periplasm] => H+ [cytosol] + Hypoxanthine [cytosol]
   Genes: k141_39_54

94. Hypoxanthine transport (periplasm)
   Hypoxanthine [periplasm] <=> Hypoxanthine [cytosol]
   Genes: k141_39_54

95. Isocitrate transport in via proton symport
   H+ [periplasm] + Isocitrate [periplasm] => H+ [cytosol] + Isocitrate [cytosol]
   Genes: k141_20_62

96. L-lysine transport via ABC system (periplasm), EC 3.6.3.21
   ATP [cytosol] + H2O [cytosol] + L-Lysine [periplasm] => ADP [cytosol] + H+ [cytosol] + L-Lysine [cytosol] + Phosphate [cytosol]
   Genes: k141_37_160 or (k141_16_53 and k141_22_16) or (k141_16_53 and k141_30_4) or (k141_30_4 and k141_37_160) or (k141_30_4 and k141_30_5 and k141_37_160) or (k141_16_50 and k141_16_53 and k141_22_13 and k141_30_4)

97. L-lysine transport in via proton symport (periplasm)
   H+ [periplasm] + L-Lysine [periplasm] => H+ [cytosol] + L-Lysine [cytosol]
   Genes: k141_62_38

98. Maltohexaose transport via ABC system (periplasm)
   ATP [cytosol] + H2O [cytosol] + Maltohexaose [periplasm] => ADP [cytosol] + H+ [cytosol] + Maltohexaose [cytosol] + Phosphate [cytosol]
   Genes: (k141_2_6 and k141_57_52 and k141_57_9) or (k141_2_6 and k141_57_9 and k141_8_19)

99. Maltose transport via ABC system (periplasm), EC 3.6.3.19
   ATP [cytosol] + H2O [cytosol] + Maltose [periplasm] => ADP [cytosol] + H+ [cytosol] + Maltose [cytosol] + Phosphate [cytosol]
   Genes: (k141_2_6 and k141_57_52 and k141_57_9) or (k141_2_6 and k141_57_9 and k141_8_19)

100. Maltose transport via PEP:Pyr PTS (periplasm)
   Maltose [periplasm] + Phosphoenolpyruvate [cytosol] => Maltose 6'-phosphate [cytosol] + Pyruvate [cytosol]
   Genes: k141_3_11

101. D-mannose transport via PEP:Pyr PTS (periplasm)
   D-Mannose [periplasm] + Phosphoenolpyruvate [cytosol] => D-Mannose 6-phosphate [cytosol] + Pyruvate [cytosol]
   Genes: k141_3_11

102. Melibiose transport in via symport (periplasm)
   H+ [periplasm] + Melibiose [periplasm] => H+ [cytosol] + Melibiose [cytosol]
   Genes: k141_16_23

103. D-methionine transport via ABC system (periplasm)
   ATP [cytosol] + H2O [cytosol] + D-Methionine [periplasm] => ADP [cytosol] + H+ [cytosol] + D-Methionine [cytosol] + Phosphate [cytosol]
   Genes: (k141_33_7 and k141_33_8) or (k141_33_8 and k141_33_9)

104. S-methylmethionine permease (periplasm)
   H+ [periplasm] + S-Methyl-L-methionine [periplasm] => H+ [cytosol] + S-Methyl-L-methionine [cytosol]
   Genes: k141_62_38

105. Ammonium transport out via K+ antiport (periplasm)
   Potassium [cytosol] + Ammonium [periplasm] => Potassium [periplasm] + Ammonium [cytosol]
   Genes: k141_47_24

106. Nitrate transport via ABC system (periplasm), EC 3.6.3.26
   ATP [cytosol] + H2O [cytosol] + Nitrate [periplasm] => ADP [cytosol] + H+ [cytosol] + Nitrate [cytosol] + Phosphate [cytosol]
   Genes: k141_62_59 or (k141_3_193 and k141_62_59)